SRR9274988.asm1 (Gibbons-Lab/2021_microbiome_course_data), a genome-scale metabolic model of an organism or community that the file does not name: subsystems with one or two reactions
The model file names no subsystems; reactions are grouped by the subsystem or pathway that their identifiers have in BiGG, VMH, KEGG or MetaCyc, so a group may be only a fragment of its pathway.

1 2 Propanediol Catabolism
1. R Propane 1 2 diol dehydratase (12PPDRDH)
   (R)-Propane-1,2-diol → H2O + Propanal  (cytosol)

Ubiquinone and other terpenoid-quinone biosynthesis
1. 2 succinyl 6 hydroxy 2 4 cyclohexadiene 1 carboxylate synthase (2S6HCCi), EC 2.2.1.9, 2.5.1.64, 4.1.1.71, 4.1.3.-, 4.2.99.20
   2-Oxoglutarate + H+ + Isochorismate ⇌ 2-Succinyl-6-hydroxy-2,4-cyclohexadiene-1-carboxylate + CO2 + Pyruvate  (cytosol)
2. R05611 (OPP)
   All-trans-Heptaprenyl diphosphate + Isopentenyl diphosphate → All-trans-Octaprenyl diphosphate + Diphosphate  (cytosol)

Aromatic Compounds Degradation, B Ketoadipate pathway
1. 3-oxoadipate CoA-transferase (3OADPCOAT), EC 2.8.3.6
   3-Oxoadipate + Succinyl-CoA → 3-Oxoadipyl-CoA + Succinate  (cytosol)

Benzoate degradation
1. 3-oxoadipyl-CoA thiolase (3OXCOAT), EC 2.3.1.16, 2.3.1.174
   CoA + 3-Oxoadipyl-CoA → Acetyl-CoA + Succinyl-CoA  (cytosol)

Urea cycle and metabolism of amino groups
1. 4-Aminobutyraldehyde:NAD+ oxidoreductase (4ABUTD), EC 1.2.1.3
   4-Aminobutanal + H2O + NADP+ ⇌ 4-Aminobutanoate + 2 H+ + NADPH  (cytosol)
   Genes: k141_48_26

Aromatic Acid Breakdown
1. Aldehyde dehydrogenase  4 hydroxyphenylacetaldehyde  NAD (4HALDD), EC 1.2.1.53
   4-Hydroxyphenylacetaldehyde + H2O + NAD+ ⇌ 4-Hydroxyphenylacetate + 2 H+ + NADH  (cytosol)
   Genes: k141_48_26

Aminosugars metabolism
1. Phosphoacetylglucosamine mutase (ACGAMPM), EC 5.4.2.3
   N-Acetyl-D-glucosamine 6-phosphate ⇌ N-Acetyl-D-glucosamine 1-phosphate  (cytosol)
   Genes: k141_81_102

Riboflavin metabolism
1. Acid phosphatase (FMN) (ACP1_FMN), EC 3.1.3.102, 3.1.3.2
   FMN C17H19N4O9P + H2O → Phosphate + Riboflavin C17H20N4O6  (cytosol)
   Genes: k141_90_19
2. Diaminohydroxyphosphoribosylaminopyrimidine deaminase (DHPPDA)
   2 5 Diamino 6 hydroxy 4 5 phosphoribosylamino pyrimidine + H2O + H+ → 5-Amino-6-(5'-phosphoribosylamino)uracil + Ammonium  (cytosol)
   Genes: k141_54_6

Selenoamino acid metabolism
1. O3-Acetyl-L-serine acetate-lyase (adding hydrogen sulfide), cytosol (ACSERL), EC 2.5.1.47
   O-Acetyl-L-serine + Selenide → Acetate + Selenocysteine  (cytosol)
   Genes: k141_18_2
2. Selenocysteine lyase (nadph) (SELCYSLY3)
   NADPH + Selenocysteine → L-Alanine + NADP+ + Selenide  (cytosol)
   Genes: k141_59_18

Alternate Carbon, Butanediol Metabolism
1. Acetoin dehydrogenase (ACTD2)
   R Acetoin + CoA + NAD+ → Acetaldehyde + Acetyl-CoA + H+ + NADH  (cytosol)
   Genes: k141_42_6

Pyruvate Met
1. Acylphosphatase (2) (ACYP_2), EC 3.6.1.7
   Acetyl phosphate + H2O → Acetate + H+ + Phosphate  (cytosol)
   Genes: k141_2_38

aminophosphonate metabolism
1. 2 aminoethylphosphonate pyruvate transaminase (AEPPYRTA), EC 2.6.1.37
   2-Aminoethylphosphonate + Pyruvate → Phosphonoacetaldehyde + L-Alanine + H+  (cytosol)

Coenzymes and prosthetic groups
1. 4 amino 5 hydroxymethyl 2 methylpyrimidine synthetase (AHMMPS_1)
   5-amino-1-(5-phospho-D-ribosyl)imidazole + H2O → 4-Amino-5-hydroxymethyl-2-methylpyrimidine + Glycolaldehyde + 0.5 O2 + Phosphate  (cytosol)
   Genes: k141_40_72

Amino acid metabolism: Cysteine and Methionine metabolism
1. O-aceytlhomoserine thiol lyase (AHSERL2_1)
   O Acetyl L homoserine + Hydrogen sulfide → Acetate + L-Homocysteine + H+  (cytosol)
   Genes: k141_78_116

IMP Biosynthesis
1. Phosphoribosylaminoimidazole carboxylase (AIRCr), EC 4.1.1.21
   5-amino-1-(5-phospho-D-ribosyl)imidazole + CO2 ⇌ 5-amino-1-(5-phospho-D-ribosyl)imidazole-4-carboxylate + H+  (cytosol)
   Genes: k141_48_31 or k141_48_32 or (k141_48_31 and k141_48_32)

Stickland Reaction
1. Branched-chain-amino-acid transaminase (ILETA2)
   (S)-3-Methyl-2-oxopentanoate + L-Glutamate ⇌ 2-Oxoglutarate + L-Isoleucine  (cytosol)
   Genes: k141_59_1
2. D-alanine transaminase (ALATA_D), EC 2.6.1.21
   2-Oxoglutarate + D-Alanine ⇌ D-Glutamate + Pyruvate  (cytosol)
   Genes: k141_76_7

Glycerolipid metabolism
1. Alcohol dehydrogenase  glycerol  NADP (ALCD19y), EC 1.1.1.2, 1.1.1.21, 1.1.1.372, 1.1.1.72
   D-Glyceraldehyde + H+ + NADPH ⇌ Glycerol + NADP+  (cytosol)
   Genes: k141_2_40 or k141_44_43 or k141_48_14 or k141_81_34 or k141_90_25
2. D-Glyceraldehyde dehydrogenase (GLYALDDr), EC 1.2.1.3
   D-Glyceraldehyde + H2O + NAD+ → (R)-Glycerate + 2 H+ + NADH  (cytosol)
   Genes: k141_48_26

Lysine degradation
1. ALDH_1
   H2O + (S)-Methylmalonate semialdehyde + NAD+ ⇌ 2 H+ + Methylmalonate + NADH  (cytosol)
2. GCDH
   Glutaryl-CoA mitochondria ⇌ Crotonoyl-CoA + CO2 + H+  (cytosol)

Other Amino Acid Metabolism
1. Amidase (AMID4), EC 3.5.1.4
   Acetamide + H2O → Acetate + Ammonium  (cytosol)
   Genes: k141_68_6 or k141_69_10
2. Choline dehydrogenase (CHOLD), EC 1.1.1.1
   Choline + NAD+ → Betaine aldehyde + H+ + NADH  (cytosol)
   Genes: k141_44_43 or k141_90_25

Phenylalanine, tyrosine and tryptophan biosynthesis
1. Anthranilate synthase 2 (ANS2), EC 4.1.3.27
   Chorismate + Ammonium → Anthranilate + H2O + H+ + Pyruvate  (cytosol)
   Genes: k141_11_23 or k141_36_14 or (k141_11_23 and k141_36_14)

beta-Alanine metabolism
1. B alanine pyruvate aminotransferase (APATr), EC 2.6.1.18
   Beta-Alanine + Pyruvate ⇌ L-Alanine + Malonate semialdehyde  (cytosol)
   Genes: k141_39_4

Cofactor and Prosthetic Group Biosynthesis, Pantothenate and CoA Biosynthesis
1. ATP:pantetheine-4'-phosphate adenylyltransferase (APPAT), EC 2.7.7.3
   ATP + H+ + Pantetheine 4'-phosphate → Dephospho-CoA + Diphosphate  (cytosol)
   Genes: k141_68_9

Alternate Carbon and Nitrogen source, Dipeptide Metabolism
1. Beta Alaninamide amidohydrolase (BALAMDAH)
   Beta Alaninamide + H2O → Beta-Alanine + Ammonium  (cytosol)
   Genes: k141_68_6

Cell Envelope Biosynthesis, Cellulose Metabolism
1. Beta glucosidase  periplasmic (BGLApp)
   Cellobiose + H2O → 2 D-Glucose  (periplasm)
   Genes: k141_52_4

Other function
1. Choline dehydrogenase  FAD dependent (CHOLD2), EC 1.1.99.1
   Choline + FAD → Betaine aldehyde + FADH2  (cytosol)
   Genes: k141_52_20

Carbon metabolism
1. MNXR26399 (COCO2)
   Carbon monoxide + 2 Oxidized ferredoxin + H2O ⇌ CO2 + 2 Reduced ferredoxin + 2 H+  (cytosol)

Membrane bioenergetics
1. Menaquinol oxidase  71 protons (CYTB_B2)
   2 H+ [cytosol] + Menaquinol 7 [cytosol] + 0.5 O2 [cytosol] → H2O [cytosol] + 2 H+ [extracellular space] + Menaquinone 7 [cytosol]
   Genes: k141_41_1
2. FMN reductase  NADPH dependent (FMNRy)
   FMN C17H19N4O9P + H+ + NADPH → Flavin mononucleotide reduced C17H21N4O9P + NADP+  (cytosol)

Alternate Carbon and Nitrogen source, Ectoine Metabolism
1. DABA aminotransferase (DABAAT2)
   L-2,4-Diaminobutanoate + 2-Oxoglutarate + H+ ⇌ L-Aspartate 4-semialdehyde + L-Glutamate  (cytosol)
   Genes: k141_39_4

One carbon pool by folate
1. Dihydrofolate reductase (NAD+) (DHFR2i), EC 1.5.1.3
   7,8-Dihydrofolate + H+ + NADH → NAD+ + 5,6,7,8-Tetrahydrofolate  (cytosol)
   Genes: k141_90_17
2. Glycine cleavage complex (GCCb), EC 2.1.2.10
   S Aminomethyldihydrolipoylprotein CH6NS2X + 5,6,7,8-Tetrahydrofolate → Dihydrolipolprotein H2S2X + 5,10-Methylenetetrahydrofolate + Ammonium  (cytosol)

Alternate Carbon, Ascorbate and Aldarate Metabolism
1. 2 5 diketo D gluconate reductase (DKGLCNR3)
   2,5-diketo-D-gluconate + H+ + NADPH → 2-Dehydro-D-gluconate + NADP+  (cytosol)
   Genes: k141_2_40
2. Glucoronate dehydrogenase (GLCURDH)
   D-Glucuronate + H2O + NAD+ ⇌ D-Glucarate + 2 H+ + NADH  (cytosol)

Methionine Salvage
1. Enolase-phosphatase E1 (ENOPH), EC 3.1.3.77
   2,3-diketo-5-methylthio-1-phosphopentane + H2O → 1,2-Dihydroxy-5-(methylthio)pent-1-en-3-one + Phosphate  (cytosol)

Cholesterol metabolism
1. Farnesyltranstransferase (FRTT), EC 2.5.1.29
   Farnesyl diphosphate + Isopentenyl diphosphate → Geranylgeranyl diphosphate + Diphosphate  (cytosol)
   Genes: k141_40_58 or k141_76_2
2. Hydroxymethylglutaryl CoA synthase (HMGCOAS), EC 2.3.3.10
   Acetoacetyl-CoA + Acetyl-CoA + H2O → CoA + H+ + Hydroxymethylglutaryl CoA  (cytosol)

Glucan Metabolism
1. Glucan hydrolysis by beta-1,4- and beta-1,3 glucosidase (GLS)
   Beta-1,3/1,4-glucan (Barley, n=4, Glc beta1->3,4 Glc) + 3 H2O → 4 D-Glucose  (cytosol)
   Genes: k141_52_4
2. Glucan hydrolysis by beta-1,4- and beta-1,3 glucosidase (GLS2)
   Beta-1,3/1,4-glucan (Barley, n=6, Glc beta1->3,4 Glc) + 5 H2O → 6 D-Glucose  (cytosol)
   Genes: k141_52_4

Calvin cycle/Pentose phosphate pathway
1. Glyoxalase I; Ni-dependent (GLYOX_1), EC 4.4.1.5
   (R)-S-Lactoylglutathione ⇌ Reduced glutathione + Methylglyoxal  (cytosol)
2. Phosphoketolase (fructose-6-phosphate utilizing) (PKETF)
   D-Fructose 6-phosphate + Phosphate → Acetyl phosphate + D-Erythrose 4-phosphate + H2O  (cytosol)
   Genes: k141_78_88

Glutathione metabolism
1. Glutathione peridoxase (GTHPi), EC 1.11.1.9
   2 Reduced glutathione + Hydrogen peroxide → Oxidized glutathione + 2 H2O  (cytosol)
   Genes: k141_39_12

Phenylacetyl-CoA pathway
1. 3-hydroxyadipyl-CoA dehydrogenase (HADPCOADH)
   (3S)-3-Hydroxyadipyl-CoA → Hydrogen + 3-Oxoadipyl-CoA  (cytosol)
   Genes: k141_40_15

Sulfite metabolism
1. 3-Mercaptopyruvate:Cyanide Sulfurtransferase (HMR_6515)
   Mercaptopyruvate + Sulfite → Pyruvate + Thiosulfate  (cytosol)

Aromatic Compounds Degradation, Toluene Pathway
1. 4-hydroxy-2-oxopentanoate aldolase(p-xylene) (HOPNTAL2), EC 4.1.2.n4, 4.1.3.39, 4.1.3.43
   4-Hydroxy-2-oxohexanoic acid → Propanal + Pyruvate  (cytosol)

Citrate cycle (TCA cycle)
1. Isocitrate dehydrogenase (NAD) (ICDHx), EC 1.1.1.286, 1.1.1.41
   Isocitrate + NAD+ ⇌ 2-Oxoglutarate + CO2 + NADH  (cytosol)
   Genes: k141_81_68

Fatty acid elongation
1. B-ketoacyl synthetase (palmitate, n-C16:0) (KAS8), EC 2.3.1.41, 2.3.1.85
   Acetyl-CoA + 20 H+ + 7 Malonyl CoA + 14 NADPH → 7 CO2 + 8 CoA + 6 H2O + Hexadecanoate (n-C16:0) + 14 NADP+  (cytosol)
   Genes: k141_15_39

L-alpha-aminoadipic acid (L-AAA) biosynthesis
1. R00457 (LAT)
   2-Oxoglutarate + L-Lysine ⇌ L 2 Aminoadipate 6 semialdehyde + L-Glutamate  (cytosol)

Laminarine Metabolism
1. Laminaribiase (LMN2)
   H2O + Laminaribiose → 2 D-Glucose  (cytosol)
   Genes: k141_52_4

Alternate Carbon
1. Manose epimerase (MANE)
   D-Mannose ⇌ D-Glucose  (cytosol)
   Genes: k141_86_77

Terpenoid backbone biosynthesis
1. MECDPDH4E
   2-C-methyl-D-erythritol 2,4-cyclodiphosphate + Reduced ferredoxin + H+ ⇌ Oxidized ferredoxin + 1-hydroxy-2-methyl-2-(E)-butenyl 4-diphosphate + H2O  (cytosol)
   Genes: k141_40_55
2. 2C-methyl-D-erythritol 2,4 cyclodiphosphate dehydratase (MECDPDH_syn)
   2-C-methyl-D-erythritol 2,4-cyclodiphosphate + NADPH → 1-hydroxy-2-methyl-2-(E)-butenyl 4-diphosphate + H2O + NADP+  (cytosol)
   Genes: k141_40_55

Cysteine and methionine metabolism
1. METRR
   L-Methionine ⇌ D-Methionine  (cytosol)

Inositol phosphate metabolism
1. 1D-myo-inositol-3-phosphate lyase (isomerizing) (MI3PS), EC 5.5.1.4
   D-Glucose 6-phosphate ⇌ 1D-myo-Inositol 3-phosphate  (cytosol)
2. 1D-myo-Inositol 3-phosphate phosphohydrolase (MI3PP), EC 3.1.3.25
   H2O + 1D-myo-Inositol 3-phosphate → Myo-Inositol + Phosphate  (cytosol)
   Genes: k141_43_37

Propanoate metabolism
1. (S)-Methylmalonate semialdehyde:NAD+ oxidoreductase (CoA-propanoylating) (MMTSAO), EC 1.2.1.27
   CoA + (S)-Methylmalonate semialdehyde + NAD+ → CO2 + NADH + Propanoyl-CoA  (cytosol)
2. Propionyl-CoA carboxylase (PPCOAC), EC 6.4.1.3
   ATP + Bicarbonate + Propanoyl-CoA → ADP + H+ + (S)-Methylmalonyl-CoA + Phosphate  (cytosol)
   Genes: k141_63_8 or (k141_63_7 and k141_63_8)

Mannitol Metabolism
1. Mannitol dehydrogenase (fructose) (MNLDH2), EC 1.1.1.11, 1.1.1.67
   D-Mannitol + NAD+ → D-Fructose + H+ + NADH  (cytosol)
   Genes: k141_44_35
2. Mannitol dehydrogenase (MNLDHr), EC 1.1.1.255
   D-Mannitol + NAD+ ⇌ H+ + D-Mannose + NADH  (cytosol)
   Genes: k141_44_35

Sulfur metabolism
1. Metanesulfonate reductase  NADPH2 (MSULR), EC 1.8.2.2
   Methanethiol + 3 H2O + 3 NADP+ ⇌ 4 H+ + Methanesulfonate + 3 NADPH  (cytosol)
2. PAPSSH, EC 3.6.2.2
   2 H+ + Adenosine 3',5'-bisphosphate + Sulfate ⇌ H2O + 3'-Phosphoadenylyl sulfate  (cytosol)

Channel-type facilitator
1. Nitrite transport, extracellular (NARK)
   Nitrite [cytosol] ⇌ Nitrite [extracellular space]
2. Cation Diffusion Facilitator (Cdf) Tcdb:2.A.4.2.3 (r2465_1)
   Zinc [extracellular space] → Zinc [cytosol]
   Genes: k141_76_24

Other
1. Ammomnium proton dissociation (NH3c)
   H+ + Ammonia ⇌ Ammonium  (cytosol)
   Genes: none (spontaneous)

Biomass and maintenance functions
1. Nucleoside-triphosphatase (ATP) (NTP1), EC 3.6.1.15, 3.6.1.3, 3.6.1.5, 3.6.1.8, 3.6.3.1, 3.6.3.10, 3.6.3.11, 3.6.3.12, 3.6.3.14, 3.6.3.15, 3.6.3.16, 3.6.3.17, 3.6.3.18, 3.6.3.19, 3.6.3.2, 3.6.3.20, 3.6.3.21, 3.6.3.22, 3.6.3.23, 3.6.3.24, 3.6.3.25, 3.6.3.26, 3.6.3.27, 3.6.3.28, 3.6.3.29, 3.6.3.3, 3.6.3.30, 3.6.3.31, 3.6.3.32, 3.6.3.33, 3.6.3.34, 3.6.3.35, 3.6.3.36, 3.6.3.37, 3.6.3.38, 3.6.3.39, 3.6.3.4, 3.6.3.40, 3.6.3.41, 3.6.3.42, 3.6.3.43, 3.6.3.44, 3.6.3.46, 3.6.3.47, 3.6.3.48, 3.6.3.49, 3.6.3.5, 3.6.3.50, 3.6.3.51, 3.6.3.52, 3.6.3.53, 3.6.3.54, 3.6.3.6, 3.6.3.7, 3.6.3.8, 3.6.3.9, 3.6.4.1, 3.6.4.10, 3.6.4.11, 3.6.4.12, 3.6.4.13, 3.6.4.2, 3.6.4.3, 3.6.4.4, 3.6.4.5, 3.6.4.6, 3.6.4.7, 3.6.4.8, 3.6.4.9
   ATP + H2O → ADP + H+ + Phosphate  (cytosol)
   Genes: k141_15_32
2. ATP maintenance requirement (ATPM), EC 3.6.1.15, 3.6.1.3, 3.6.1.5
   ATP + H2O → ADP + H+ + Phosphate  (cytosol)

Nitrite metabolism
1. NTRARz
   Nitrate + Reduced thioredoxin → H2O + Nitrite + Oxidized thioredoxin  (cytosol)
   Genes: k141_39_12

ORN transport
1. Ornithine transport via ABC system (ORNabc), EC 3.6.3.21
   ATP [cytosol] + H2O [cytosol] + Ornithine [extracellular space] → ADP [cytosol] + H+ [cytosol] + Ornithine [cytosol] + Phosphate [cytosol]
   Genes: k141_40_36

TCA cycle
1. Pyruvate carboxylase (PC), EC 6.4.1.1
   ATP + Bicarbonate + Pyruvate → ADP + H+ + Oxaloacetate + Phosphate  (cytosol)
   Genes: k141_63_7
2. Pyruvate dehydrogenase (dihydrolipoamide dehydrogenase) reversible (PDHcr), EC 1.8.1.4
   Dihydrolipoamide + NAD+ → H+ + Lipoamide + NADH  (cytosol)
   Genes: k141_21_13 or k141_34_10

Gluconeogenesis
1. Pyruvate dehydrogenase (lipoamide) (PDHa), EC 1.2.4.1
   H+ + Lipoamide + Pyruvate → S-Acetyldihydrolipoamide + CO2  (cytosol)
   Genes: k141_34_10
2. Pyruvate dehydrogenase (dihydrolipoamide) reversible (PDHbr), EC 2.3.1.12, 2.3.1.168
   S-Acetyldihydrolipoamide + CoA ⇌ Acetyl-CoA + Dihydrolipoamide  (cytosol)

Phenylalanine metabolism
1. Phenethylamine oxidase (PEAMNO), EC 1.4.3.21, 1.4.3.22, 1.4.3.4, 1.4.3.6
   H2O + O2 + Phenethylamine → Hydrogen peroxide + Ammonium + Phenylacetaldehyde  (cytosol)

Pyruvate metabolism/TCA Reactions
1. Phosphoenolpyruvate carboxylase (PEPC)
   Bicarbonate + Phosphoenolpyruvate → Oxaloacetate + Phosphate  (cytosol)
   Genes: k141_11_9

Phosphonate and phosphate metabolism
1. PHHL2
   Phosphonoacetaldehyde + H2O + H+ + NAD+ → NADH + Phosphonoacetate  (cytosol)
   Genes: k141_48_26
2. PHHL
   H2O + Phosphonoacetate ⇌ Acetate + 3 H+ + Phosphate  (cytosol)

Inorganic polyphosphates metabolism
1. Polyphosphate utilization  GDP dependent (PPK50_B)
   47 GDP + Polyphosphate 50 → 47 GTP + Inorganic triphosphate  (cytosol)
   Genes: k141_9_33
2. Polyphosphate kinase  PolyP synthesis (PPK50r)
   47 ATP + Inorganic triphosphate ⇌ 47 ADP + Polyphosphate 50  (cytosol)
   Genes: k141_9_33

Translation
1. Pseudouridylate synthase (PSUDS)
   Alpha-D-Ribose 5-phosphate + Uracil → H2O + Pseudouridine 5 phosphate  (cytosol)
   Genes: k141_40_81 or k141_81_115

Vitamin B6 metabolism
1. PYOA
   Oxaloacetate + Pyridoxamine → L-Aspartate + Pyridoxal  (cytosol)
2. Pyridoxine:NADP+ 4-oxidoreductase (PYDXOR), EC 1.1.1.65
   H+ + NADPH + Pyridoxal → NADP+ + Pyridoxine  (cytosol)
   Genes: k141_81_1

Raffinose Metabolism
1. Raffinose hydrolyzing enzyme (RAFH), EC 3.2.1.26
   H2O + Raffinose → D-Fructose + Melibiose  (cytosol)
   Genes: k141_40_62

Alternate Carbon source
1. Raffinose hydrolase (RAFHpp), EC 3.2.1.26
   H2O + Raffinose → D-Fructose + Melibiose  (periplasm)
   Genes: k141_40_62

Oxidoreduction of electron transfer metabolites
1. Succinyl-coA reductase (NADPH) (SSCOARy), EC 1.2.1.76
   H+ + NADPH + Succinyl-CoA ⇌ CoA + NADP+ + Succinic semialdehyde  (cytosol)
   Genes: k141_44_43

Thiamin Biosynthesis
1. THZSN
   L-Cysteine + 1-deoxy-D-xylulose + L-Tyrosine → 4-Hydroxy-benzyl alcohol + 4-Methyl-5-(2-hydroxyethyl)-thiazole + CO2 + H2O + 2 H+ + Ammonium + Pyruvate  (cytosol)
   Genes: k141_21_33

Aminosugar metabolism
1. UDP-N-acetyl-D-glucosamine 2-epimerase (Hydrolysis) (UAG2EMA), EC 3.2.1.183, 5.1.3.14, 5.1.3.7
   H2O + UDP-N-acetyl-D-glucosamine ⇌ N-Acetyl-D-mannosamine + H+ + UDP  (cytosol)
   Genes: k141_5_28
2. UDP-N-acetylglucosamine 4-epimerase (UAG4Ei), EC 5.1.3.2, 5.1.3.7
   UDP-N-acetyl-D-glucosamine ⇌ UDP-N-acetyl-D-galactosamine  (cytosol)
   Genes: k141_87_8

Peptidoglycan Metabolism
1. UDP-N-acetylglucosamine-N-acetylmuramyl-(pentapeptide)pyrophosphoryl-undecaprenol N-acetylglucosamine transferase (UAGPT2), EC 2.4.1.227
   Undecaprenyl-diphospho-N-acetylmuramoyl-L-alanyl-gamma-D-glutamyl-L-lysyl-D-alanyl-D-alanine + UDP-N-acetyl-D-glucosamine → H+ + Undecaprenyl-diphospho-N-acetylmuramoyl-(N-acetylglucosamine)-L-alanyl-gamma-D-glutamyl-L-lysyl-D-alanyl-D-alanine + UDP  (cytosol)
   Genes: k141_2_8